One subsystem of Latilactobacillus_curvatus_ELA204023_testmultiplegenomes (TheMEMOLab/SalmonMicrobialGenomeAtlas_SMGA), a genome-scale metabolic model of Latilactobacillus curvatus: 9 reactions and 6 genes.
The model file names no subsystems; reactions are grouped by the subsystem or pathway that their identifiers have in BiGG, VMH, KEGG or MetaCyc, so a group may be only a fragment of its pathway.

- Nicotinamide adenine dinucleotide phosphate + pant_R <=> H+ + Nicotinamide adenine dinucleotide phosphate - reduced + 2-Dehydropantoate in the cytosol. Pantoate NADP plus 2 oxidoreductase (EC 1.1.1.169), encoded by Latilactobacillus_curvatus_ELA204023__testmultiplegenomes.RAST.CDS.945.
- ATP + Pantetheine => ADP + H+ + Pantetheine 4'-phosphate in the cytosol. ATP pantothenate 4 phosphotransferase (EC 2.7.1.33, 2.7.1.34), encoded by Latilactobacillus_curvatus_ELA204023__testmultiplegenomes.RAST.CDS.1851.
- ATP + Pantetheine 4'-phosphate => Diphosphate + Dephospho-CoA in the cytosol. ATP pantetheine 4 phosphate adenylyltransferase (EC 2.7.7.3), encoded by Latilactobacillus_curvatus_ELA204023__testmultiplegenomes.RAST.CDS.821.
- ATP + Dephospho-CoA => ADP + H+ + Coenzyme A in the cytosol. ATP dephospho CoA 3 phosphotransferase (EC 2.7.1.24), encoded by Latilactobacillus_curvatus_ELA204023__testmultiplegenomes.RAST.CDS.91.
- Coenzyme A + Apoprotein <=> Adenosine 3',5'-bisphosphate + ACP in the cytosol. CoA apo acyl carrier protein pantetheinephosphotransferase (EC 2.7.8.-, 2.7.8.7), encoded by Latilactobacillus_curvatus_ELA204023__testmultiplegenomes.RAST.CDS.1412.
- ATP + pnto_R => ADP + H+ + D-4'-Phosphopantothenate in the cytosol. ATP pantothenate 4 phosphotransferase (EC 2.7.1.33), encoded by Latilactobacillus_curvatus_ELA204023__testmultiplegenomes.RAST.CDS.1851.
- CTP + L-Cysteine + D-4'-Phosphopantothenate => 2 H+ + Diphosphate + CMP + N-((R)-4-Phosphopantothenoyl)-L-cysteine in the cytosol. 4 Phosphopantothenate L cysteine ligase (EC 6.3.2.5), encoded by Latilactobacillus_curvatus_ELA204023__testmultiplegenomes.RAST.CDS.1494.
- H+ + N-((R)-4-Phosphopantothenoyl)-L-cysteine => CO2 + Pantetheine 4'-phosphate in the cytosol. N R 4 Phosphopantothenoyl L cysteine carboxy lyase (EC 4.1.1.36), encoded by Latilactobacillus_curvatus_ELA204023__testmultiplegenomes.RAST.CDS.1494.
- ATP + L-Cysteine + D-4'-Phosphopantothenate => 2 H+ + Diphosphate + AMP + N-((R)-4-Phosphopantothenoyl)-L-cysteine in the cytosol. 4 Phosphopantothenate L cysteine ligase (EC 6.3.2.5, 6.3.2.51), encoded by Latilactobacillus_curvatus_ELA204023__testmultiplegenomes.RAST.CDS.1494.

Subsystem: Pantothenate and CoA biosynthesis